Path2Models BMID000000142692: Nicotinate and nicotinamide metabolism
Organism: Borrelia afzelii HLJ01
7 reactions and 4 genes.
The model assigns no subsystems; reactions are grouped by the KEGG pathway of their KEGG reaction, so a group may be only a fragment of its pathway. Arrows are two-way because the pipeline did not curate directions.

- H(+) + nicotinate + 5-phosphoribosyl diphosphate <-> diphosphate(3-) + nicotinate beta-D-ribonucleotide in the intracellular. Nicotinate D-ribonucleotide:diphosphate phosphoribosyltransferase (EC 2.4.2.11), encoded by BafHLJ01_0702.
- H(+) + nicotinate beta-D-ribonucleotide + ATP <-> diphosphate(3-) + deamido-NAD(2-) in the intracellular. ATP:nicotinamide-nucleotide adenylyltransferase (EC 2.7.7.1, 2.7.7.18), encoded by BafHLJ01_0861.
- H2O + ATP + deamido-NAD(2-) + L-glutamine zwitterion <-> H(+) + diphosphate(3-) + AMP + NAD(+) + L-glutamate in the intracellular. Deamido-NAD+:L-glutamine amido-ligase (AMP-forming) (EC 6.3.1.5, 6.3.5.1), encoded by BafHLJ01_0567.
- H(+) + ATP + beta-nicotinamide D-ribonucleotide <-> diphosphate(3-) + NAD(+) in the intracellular. ATP:nicotinamide-nucleotide adenylyltransferase (EC 2.7.7.1, 2.7.7.18), encoded by BafHLJ01_0861.
- H(+) + NADP(+) + ADP <-> ATP + NAD(+) in the intracellular. ATP:NAD+ 2'-phosphotransferase (EC 2.7.1.23), encoded by BafHLJ01_0338.
- H(+) + diphosphate(3-) + AMP + NAD(+) <-> NH4(+) + ATP + deamido-NAD(2-) in the intracellular. deamido-NAD+:ammonia ligase (AMP-forming) (EC 6.3.1.5, 6.3.5.1), encoded by BafHLJ01_0567.
- NADPH + NAD(+) <-> NADH(2-) + NADP(+) in the intracellular. NADPH:NAD+ oxidoreductase (EC 1.6.1.1, 1.6.1.2), encoded by BafHLJ01_0338.